One subsystem of AGORA2 Rikenellaceae nov ERR2221101, a genome-scale metabolic model of Rikenellaceae nov ERR2221101, version 2.01: 6 reactions.

reaction | equation | compartment | EC | gene rule | PMID
Cobinamide adenyltransferase | ATP + Cobinamide + H+ <-> Adenosyl cobinamide + triphosphate(5-) | cytosol | 2.5.1.17 | - | -
Adenosyl cobinamide kinase | Adenosyl cobinamide + ATP -> Adenosyl cobinamide phosphate + ADP + H+ | cytosol | 2.7.1.156 | - | -
Adenosyl cobinamide phosphate guanyltransferase | Adenosyl cobinamide phosphate + GTP + H+ -> Adenosine-GDP-cobinamide + Diphosphate | cytosol | 2.7.1.156 | - | -
Adenosylcobalamin 5-phosphate synthase | Adenosine-GDP-cobinamide + N1-(alpha-D-ribosyl)-5,6-dimethylbenzimidazole -> Adenosylcobalamin + GMP + H+ | cytosol | 3.1.3.73 | - | -
Oxygen Independent coproporphyrinogen-III oxidase | 2 S-Adenosyl-L-methionine + Coproporphyrinogen III -> 2 CO2 + 2 5-Deoxyadenosine + 2 L-methionine + Protoporphyrinogen IX | cytosol | 1.3.99.22 | - | -
alpha-ribazole 5-phosphate phosphatase | N1-(5-Phospho-alpha-D-ribosyl)-5,6-dimethylbenzimidazole + H2O -> phosphate + N1-(alpha-D-ribosyl)-5,6-dimethylbenzimidazole | cytosol | 3.1.3.- | - | -

Subsystem: Vitamin B12 metabolism